One subsystem of KBase model GCF_000196015.1, a genome-scale metabolic model of Cupriavidus metallidurans CH34: 7 reactions and 5 genes.
The model file names no subsystems; reactions are grouped by the subsystem or pathway that their identifiers have in BiGG, VMH, KEGG or MetaCyc, so a group may be only a fragment of its pathway.

- D-Mucic acid -> H2O + 5-Dehydro-4-deoxy-D-glucarate in the cytosol. galactarate hydro-lyase (5-dehydro-4-deoxy-D-glucarate-forming) (EC 4.2.1.42), encoded by RMET_RS24335. KEGG R05608.
- H+ + 5-Dehydro-4-deoxy-D-glucarate -> H2O + CO2 + 2,5-Dioxopentanoate in the cytosol. 5-Dehydro-4-deoxy-D-glucarate hydro-lyase (decarboxylating) (EC 4.2.1.41), encoded by RMET_RS24345. KEGG R02279.
- 5-Dehydro-4-deoxy-D-glucarate <-> Pyruvate + Tartronate semialdehyde in the cytosol. 5-Dehydro-4-deoxy-D-glucarate tartronate-semialdehyde-lyase (EC 4.1.2.20), encoded by RMET_RS08215. KEGG R02754.
- Pyruvate + Tartronate semialdehyde <-> 2-Dehydro-3-deoxy-D-glucarate in the cytosol. rxn02346 (EC 4.1.2.20), encoded by RMET_RS08215. KEGG R03277.
- 2 H2O + NAD + Glucurone -> NADH + 3 H+ + D-Glucarate in the cytosol. D-Glucuronolactone:NAD+ oxidoreductase (EC 1.2.1.3), encoded by RMET_RS04170. KEGG R02957.
- D-Glucarate -> H2O + 2-Dehydro-3-deoxy-D-glucarate in the cytosol. D-glucarate hydro-lyase (EC 4.2.1.40), encoded by RMET_RS04180. KEGG R08056.
- D-Glucarate -> H2O + 5-Dehydro-4-deoxy-D-glucarate in the cytosol. D-Glucarate hydro-lyase (EC 4.2.1.40), encoded by RMET_RS04180. KEGG R02752.

Genes: RMET_RS24335, RMET_RS04170, RMET_RS24345, RMET_RS04180, RMET_RS08215

Subsystem: Ascorbate and aldarate metabolism